One subsystem of Genome-scale model of Yarrowia lipolytica W29 (yhong075-sketch/iyali26_gem), a genome-scale metabolic model of Yarrowia lipolytica: 12 reactions and 17 genes.

- H+_p+1 + NADPH + oxygen + decane <-> H2O + NADP(+)_C21H28N7O17P3 + decanol in the cytoplasm. alkane oxidase (C10), encoded by COBRAProtein940 [YALI1E30815g] or YALI1_B18311g [YALI1B18311g].
- H2O + 2 NAD + decanol <-> 2 H+_p+1 + 2 NADH + decanal in the cytoplasm. long-chain alcohol dehydrogenase (C10) (EC 1.1.1.92, 1.1.1.1, 1.1.1.284), encoded by YALI1_F13170g [YALI1F13170g] or YALI1_D33961g [YALI1D33961g] or COBRAProtein942 [YALI0E07787g] or YALI1_A16292g [YALI1A16292g] or YALI1_E19014g [YALI1E19014g] or YALI1_D02444g [YALI1D02444g] or COBRAProtein119 [YALI1A15227g] or COBRAProtein122 [YALI1E09329g].
- H+_p+1 + NADPH + oxygen + dodecane <-> H2O + NADP(+)_C21H28N7O17P3 + dodecanol in the cytoplasm. alkane oxidase (C12), encoded by YALI1_B02833g [YALI1B02833g] or YALI1_B18311g [YALI1B18311g].
- H2O + 2 NAD + dodecanol <-> 2 H+_p+1 + 2 NADH + dodecanal in the cytoplasm. long-chain alcohol dehydrogenase (C12) (EC 1.1.1.92, 1.1.1.1, 1.1.1.284), encoded by YALI1_F13170g [YALI1F13170g] or YALI1_D33961g [YALI1D33961g] or COBRAProtein942 [YALI0E07787g] or YALI1_A16292g [YALI1A16292g] or YALI1_E19014g [YALI1E19014g] or YALI1_D02444g [YALI1D02444g] or COBRAProtein119 [YALI1A15227g] or COBRAProtein122 [YALI1E09329g].
- H+_p+1 + NADPH + oxygen + hexadecane <-> H2O + NADP(+)_C21H28N7O17P3 + hexadecanol in the cytoplasm. alkane oxidase (C16), encoded by YALI1_B02833g [YALI1B02833g] or YALI1_B18311g [YALI1B18311g] or YALI1_F02132g [YALI1F02132g].
- NAD + hexadecanol <-> H+_p+1 + NADH + hexadecanal in the cytoplasm. long-chain alcohol dehydrogenase (C16) (EC 1.1.1.92, 1.1.1.1, 1.1.1.284), encoded by YALI1_F13170g [YALI1F13170g] or YALI1_D33961g [YALI1D33961g] or COBRAProtein942 [YALI0E07787g] or YALI1_A16292g [YALI1A16292g] or YALI1_E19014g [YALI1E19014g] or YALI1_D02444g [YALI1D02444g] or COBRAProtein119 [YALI1A15227g] or COBRAProtein122 [YALI1E09329g].
- H2O + NADP(+)_C21H28N7O17P3 + hexadecanal -> H+_p+1 + NADPH + palmitate in the cytoplasm. long-chain aldehyde dehydrogenase (C16) (EC 1.2.1.48, 1.1.1.1, 1.1.1.284), encoded by (YALI1_B02194g [YALI1B02194g] and YALI1_E18480g [YALI1E18480g] and COBRAProtein947 [YALI1A18062g] and YALI1_F31215g [YALI1F31215g]) or YALI1_F13170g [YALI1F13170g] or YALI1_D33961g [YALI1D33961g] or COBRAProtein942 [YALI0E07787g] or YALI1_A16292g [YALI1A16292g] or YALI1_E19014g [YALI1E19014g] or YALI1_D02444g [YALI1D02444g] or COBRAProtein119 [YALI1A15227g] or COBRAProtein122 [YALI1E09329g].
- oxygen + hexadecanol -> hydrogen peroxide + hexadecanal in the cytoplasm. long-chain alcohol oxidase (C16) (EC 1.1.3.20, 1.1.3.13), encoded by YALI1_B18572g [YALI1B18572g].
- H2O + NAD + dodecanal -> NADH + laurate in the cytoplasm. long-chain aldehyde dehydrogenase (C12) (EC 1.2.1.48, 1.1.1.1, 1.1.1.284), encoded by (YALI1_B02194g [YALI1B02194g] and YALI1_E18480g [YALI1E18480g] and COBRAProtein947 [YALI1A18062g] and YALI1_F31215g [YALI1F31215g]) or YALI1_F13170g [YALI1F13170g] or YALI1_D33961g [YALI1D33961g] or COBRAProtein942 [YALI0E07787g] or YALI1_A16292g [YALI1A16292g] or YALI1_E19014g [YALI1E19014g] or YALI1_D02444g [YALI1D02444g] or COBRAProtein119 [YALI1A15227g] or COBRAProtein122 [YALI1E09329g].
- oxygen + dodecanol -> hydrogen peroxide + dodecanal in the cytoplasm. long-chain alcohol oxidase (C12) (EC 1.1.3.20, 1.1.3.13), encoded by YALI1_B18572g [YALI1B18572g].
- H2O + NAD + decanal -> NADH + decanoate in the cytoplasm. long-chain aldehyde dehydrogenase (C10) (EC 1.2.1.48, 1.1.1.1, 1.1.1.284), encoded by (YALI1_B02194g [YALI1B02194g] and YALI1_E18480g [YALI1E18480g] and COBRAProtein947 [YALI1A18062g] and YALI1_F31215g [YALI1F31215g]) or YALI1_F13170g [YALI1F13170g] or YALI1_D33961g [YALI1D33961g] or COBRAProtein942 [YALI0E07787g] or YALI1_A16292g [YALI1A16292g] or YALI1_E19014g [YALI1E19014g] or YALI1_D02444g [YALI1D02444g] or COBRAProtein119 [YALI1A15227g] or COBRAProtein122 [YALI1E09329g].
- oxygen + decanol -> hydrogen peroxide + decanal in the cytoplasm. long-chain alcohol oxidase (C10) (EC 1.1.3.20, 1.1.3.13), encoded by YALI1_B18572g [YALI1B18572g].

Genes: COBRAProtein940, YALI1_B18311g, YALI1_F13170g, YALI1_D33961g, COBRAProtein942, YALI1_A16292g, YALI1_E19014g, YALI1_D02444g, COBRAProtein119, COBRAProtein122, YALI1_B02833g, YALI1_F02132g, YALI1_B18572g, YALI1_B02194g, YALI1_E18480g, COBRAProtein947, YALI1_F31215g

Subsystem: Alkane metabolism